Cardiolipin Biosynthesis CL(19:0/16:1(9Z)/19:0/16:1(9Z)) (SMP0675447)

Organism: Pseudomonas aeruginosa (strain UCBPP-PA14)
Category: Metabolite Pathway / Metabolic
Propagated by homology from SMP0641531

Summary
Phospholipids are membrane components in E. coli. The major phospholipids of E. coli are phosphatidylethanolamine, phosphatidylglycerol, and cardiolipin. All phospholipids contain sn-glycerol-3-phosphate esterified with fatty acids at the sn-1 and sn-2 positions. The reaction starts from a glycerone phosphate (dihydroxyacetone phosphate) produced in glycolysis. The glycerone phosphate is transformed into an sn-glycerol 3-phosphate (glycerol 3 phosphate) by NADPH-driven glycerol-3-phosphate dehydrogenase. sn-Glycerol 3-phosphate is transformed to a 1-acyl-sn-glycerol 3-phosphate (lysophosphatidic acid). This can be achieved by an sn-glycerol-3-phosphate acyltransferase that interacts either with a long-chain acyl-CoA or with an acyl-[acp]. The 1-acyl-sn-glycerol 3-phosphate is transformed into a 1,2-diacyl-sn-glycerol 3-phosphate (phosphatidic acid) through a 1-acylglycerol-3-phosphate O-acyltransferase. This compound is then converted into a CPD-diacylglycerol through a CTP phosphatidate cytididyltransferase. CPD-diacylglycerol can be transformed either into an L-1-phosphatidylserine or an L-1-phosphatidylglycerol-phosphate through a phosphatidylserine synthase or a phosphatidylglycerophosphate synthase, respectively. The L-1-phosphatidylserine transforms into L-1-phosphatidylethanolamine through a phosphatidylserine decarboxylase. On the other hand, L-1-phosphatidylglycerol-phosphate gets transformed into an L-1-phosphatidyl-glycerol through a phosphatidylglycerophosphatase. These 2 products combine to produce a cardiolipin and an ethanolamine. The L-1 phosphatidyl-glycerol can also interact with cardiolipin synthase resulting in a glycerol and a cardiolipin.